A KEGG organism pathway
Organism: Rhizobium etli CFN 42 (Prokaryotes > Bacteria > Alphaproteobacteria > Rhizobium)
Genes are placed on KEGG's reference pathway by orthology. The organism may not use every step.

Reaction sequence 1
Step 1: D-Glyceraldehyde 3-phosphate + Pyruvate <=> 1-Deoxy-D-xylulose 5-phosphate. Pyruvate + D-Glyceraldehyde 3-phosphate <=> 1-Deoxy-D-xylulose 5-phosphate + CO2 (R05636, EC 2.2.1.7). Catalysed by 1-deoxy-D-xylulose-5-phosphate synthase: dxs (RHE_CH00913).
Step 2: 1-Deoxy-D-xylulose 5-phosphate => 2-C-Methyl-D-erythritol 4-phosphate. 2-C-Methyl-D-erythritol 4-phosphate + NADP+ <=> 1-Deoxy-D-xylulose 5-phosphate + NADPH + H+ (R05688, EC 1.1.1.267). Catalysed by 1-deoxy-D-xylulose-5-phosphate reductoisomerase: dxr (RHE_CH03839).
Step 3: 2-C-Methyl-D-erythritol 4-phosphate => 4-(Cytidine 5'-diphospho)-2-C-methyl-D-erythritol. 2-C-Methyl-D-erythritol 4-phosphate + CTP <=> 4-(Cytidine 5'-diphospho)-2-C-methyl-D-erythritol + Diphosphate (R05633, EC 2.7.7.60). Catalysed by 2-C-methyl-D-erythritol 4-phosphate cytidylyltransferase / 2-C-methyl-D-erythritol 2,4-cyclodiphosphate synthase: ispDF (RHE_CH01945).
Step 4: 4-(Cytidine 5'-diphospho)-2-C-methyl-D-erythritol => 2-Phospho-4-(cytidine 5'-diphospho)-2-C-methyl-D-erythritol. 4-(Cytidine 5'-diphospho)-2-C-methyl-D-erythritol + ATP <=> 2-Phospho-4-(cytidine 5'-diphospho)-2-C-methyl-D-erythritol + ADP (R05634, EC 2.7.1.148). Catalysed by 4-diphosphocytidyl-2-C-methyl-D-erythritol kinase: ispE (RHE_CH00873).
Step 5: 2-Phospho-4-(cytidine 5'-diphospho)-2-C-methyl-D-erythritol => 2-C-Methyl-D-erythritol 2,4-cyclodiphosphate. 2-Phospho-4-(cytidine 5'-diphospho)-2-C-methyl-D-erythritol <=> 2-C-Methyl-D-erythritol 2,4-cyclodiphosphate + CMP (R05637, EC 4.6.1.12). Catalysed by 2-C-methyl-D-erythritol 4-phosphate cytidylyltransferase / 2-C-methyl-D-erythritol 2,4-cyclodiphosphate synthase: ispDF.
Step 6: 2-C-Methyl-D-erythritol 2,4-cyclodiphosphate => 1-Hydroxy-2-methyl-2-butenyl 4-diphosphate. 2-C-Methyl-D-erythritol 2,4-cyclodiphosphate + 2 Reduced ferredoxin <=> 1-Hydroxy-2-methyl-2-butenyl 4-diphosphate + H2O + 2 Oxidized ferredoxin (R08689, EC 1.17.7.1). Catalysed by (E)-4-hydroxy-3-methylbut-2-enyl-diphosphate synthase: gcpE (RHE_CH04009). Alternatively: 1-Hydroxy-2-methyl-2-butenyl 4-diphosphate + H2O + Oxidized flavodoxin <=> 2-C-Methyl-D-erythritol 2,4-cyclodiphosphate + Reduced flavodoxin (R10859, EC 1.17.7.3). Catalysed by (E)-4-hydroxy-3-methylbut-2-enyl-diphosphate synthase: gcpE.
Step 7: 1-Hydroxy-2-methyl-2-butenyl 4-diphosphate => Isopentenyl diphosphate. 1-Hydroxy-2-methyl-2-butenyl 4-diphosphate + 2 Reduced ferredoxin + 2 H+ <=> Isopentenyl diphosphate + 2 Oxidized ferredoxin + H2O (R05884, EC 1.17.7.4). Catalysed by 4-hydroxy-3-methylbut-2-en-1-yl diphosphate reductase: lytB (RHE_CH00961).
Step 8: Isopentenyl diphosphate <=> Dimethylallyl diphosphate (R01123, EC 5.3.3.2). Catalysed by isopentenyl-diphosphate Delta-isomerase: RHE_PD00245.

Reaction sequence 2
Step 1: Dimethylallyl diphosphate + Isopentenyl diphosphate => Geranyl diphosphate. Dimethylallyl diphosphate + Isopentenyl diphosphate <=> Diphosphate + Geranyl diphosphate (R01658, EC 2.5.1.1). Catalysed by farnesyl diphosphate synthase: ispA (RHE_CH04011); geranylgeranyl diphosphate synthase, type II: RHE_PD00244.
Step 2: Geranyl diphosphate + Isopentenyl diphosphate => trans,trans-Farnesyl diphosphate. Geranyl diphosphate + Isopentenyl diphosphate <=> Diphosphate + trans,trans-Farnesyl diphosphate (R02003, EC 2.5.1.10). Catalysed by farnesyl diphosphate synthase: ispA; geranylgeranyl diphosphate synthase, type II: RHE_PD00244.
Step 3: trans,trans-Farnesyl diphosphate + Isopentenyl diphosphate => Geranylgeranyl diphosphate. trans,trans-Farnesyl diphosphate + Isopentenyl diphosphate <=> Diphosphate + Geranylgeranyl diphosphate (R02061, EC 2.5.1.29). Catalysed by geranylgeranyl diphosphate synthase, type II: RHE_PD00244.

Further reactions
- Acetyl-CoA <=> Acetoacetyl-CoA. 2 Acetyl-CoA <=> CoA + Acetoacetyl-CoA (R00238, EC 2.3.1.9). Catalysed by acetyl-CoA C-acetyltransferase: fadA (RHE_CH00558), phbAch (RHE_CH04018), RHE_PC00068, phbAf (RHE_PF00014).
- 1-Hydroxy-2-methyl-2-butenyl 4-diphosphate => Dimethylallyl diphosphate. Dimethylallyl diphosphate + 2 Oxidized ferredoxin + H2O <=> 1-Hydroxy-2-methyl-2-butenyl 4-diphosphate + 2 Reduced ferredoxin + 2 H+ (R08210, EC 1.17.7.4). Catalysed by 4-hydroxy-3-methylbut-2-en-1-yl diphosphate reductase: lytB.
- trans,trans-Farnesyl diphosphate => di-trans,poly-cis-Undecaprenyl diphosphate. trans,trans-Farnesyl diphosphate + 8 Isopentenyl diphosphate <=> di-trans,poly-cis-Undecaprenyl diphosphate + 8 Diphosphate (R06447, EC 2.5.1.31). Catalysed by undecaprenyl diphosphate synthase: uppS (RHE_CH01917).
- trans,trans-Farnesyl diphosphate => all-trans-Octaprenyl diphosphate. trans,trans-Farnesyl diphosphate + 5 Isopentenyl diphosphate <=> all-trans-Octaprenyl diphosphate + 5 Diphosphate (R09248, EC 2.5.1.90). Catalysed by octaprenyl-diphosphate synthase: ispB (RHE_CH00875).

This pathway is Terpenoid backbone biosynthesis - Rhizobium etli CFN 42.
KEGG pathway ret00900
Class: Metabolism > Metabolism of terpenoids and polyketides

Modules complete in this genome
- C10-C20 isoprenoid biosynthesis, bacteria (M00364)
- C5 isoprenoid biosynthesis, non-mevalonate pathway (M00096)
